MGYG000318321.gff (ParkinsonLab/ChickenGIT_modeling): heterolactic fermentation
Organism: an organism or community that the file does not name
29 reactions and 11 genes.

reaction | equation | compartment | EC | gene rule | PMID
(S)-Lactate:NAD+ oxidoreductase | NAD + L-Lactate <-> Pyruvate + H+ + NADH | cytosol | 1.1.1.27 | MGYG000318321_7_72103_71186 | -
Ethanol:NAD+ oxidoreductase | NAD + Ethanol <-> H+ + NADH + Acetaldehyde | cytosol | 1.1.1.1 | MGYG000318321_12_8713_6134 | -
acetaldehyde:NAD+ oxidoreductase (CoA-acetylating) | NAD + CoA + Acetaldehyde <-> H+ + Acetyl-CoA + NADH | cytosol | 1.2.1.10 | MGYG000318321_12_8713_6134 | -
acetyl-CoA:phosphate acetyltransferase | Phosphate + Acetyl-CoA <-> CoA + Acetylphosphate | cytosol | 2.3.1.8 | MGYG000318321_1_150190_149216 | -
D-glucose-6-phosphate aldose-ketose-isomerase | D-glucose-6-phosphate <-> D-fructose-6-phosphate | cytosol | 5.3.1.9 | MGYG000318321_31_9973_11334 | -
beta-D-Glucose 6-phosphate ketol-isomerase | beta-D-Glucose 6-phosphate <-> D-fructose-6-phosphate | cytosol | 5.3.1.9 | MGYG000318321_31_9973_11334 | -
Glycerol:NAD+ oxidoreductase | NAD + Glycerol <-> H+ + NADH + D-Glyceraldehyde | cytosol | 1.1.1.1 | MGYG000318321_12_8713_6134 or MGYG000318321_27_19321_20379 or MGYG000318321_6_69739_70824 | -
D-Glyceraldehyde-3-phosphate:NAD+ oxidoreductase(phosphorylating) | Phosphate + NAD + Glyceraldehyde3-phosphate <-> H+ + NADH + 1,3-Bisphospho-D-glycerate | cytosol | 1.2.1.12 | MGYG000318321_23_11031_9988 | -
ATP:3-phospho-D-glycerate 1-phosphotransferase | ATP + 3-Phosphoglycerate <-> ADP + 1,3-Bisphospho-D-glycerate | cytosol | 2.7.2.3 | MGYG000318321_3_13436_14749 | -
butanal:NAD+ oxidoreductase (CoA-acylating) | NAD + CoA + Butanal <-> H+ + NADH + Butyryl-CoA | cytosol | 1.2.1.57 | MGYG000318321_12_8713_6143 | -
2-Phospho-D-glycerate 2,3-phosphomutase | 2-Phospho-D-glycerate <-> 3-Phosphoglycerate | cytosol | 5.4.2.12 | MGYG000318321_3_17348_18862 | -
Retinol:NAD+ oxidoreductase | NAD + Retinol <-> H+ + NADH + Retinal | cytosol | 1.1.1.1 | MGYG000318321_12_8713_6134 | -
Propane-1,3-diol:NAD+ 1-oxidoreductase | H+ + NADH + Propanal <-> NAD + Optal | cytosol | 1.1.1.1 | MGYG000318321_12_8713_6134 or MGYG000318321_5_103247_104422 | -
Phenylethylalcohol:NAD+ oxidoreductase | NAD + 2-phenylethanol <-> H+ + NADH + alpha-Tolualdehyde | cytosol | 1.1.1.1 | MGYG000318321_12_8713_6134 | -
alpha-D-Glucose 6-phosphate ketol-isomerase | D-glucose-6-phosphate <-> beta-D-Glucose 6-phosphate | cytosol | 5.3.1.9 | MGYG000318321_31_9973_11334 | -
3-Mercaptolactate:NAD+ oxidoreductase | NAD + 3-Mercaptolactate <-> H+ + NADH + Mercaptopyruvate | cytosol | 1.1.1.27 | MGYG000318321_7_72103_71186 | -
4-Hydroxyphenylethanol:NAD+ oxidoreductase | NAD + Tyrosol <-> H+ + NADH + 4-Hydroxyphenylacetaldehyde | cytosol | 1.1.1.1 | MGYG000318321_12_8713_6134 | -
rxn03282 | NAD + 5beta-Cholestane-3alpha,7alpha,26-triol <-> H+ + NADH + 3alpha,7alpha-Dihydroxy-5beta-cholestan-26-al | cytosol | 1.1.1.1 | MGYG000318321_12_8713_6134 | -
3,4-Dihydroxyphenylethyleneglycol:NAD+ oxidoreductase | NAD + 3,4-Dihydroxyphenylethyleneglycol <-> H+ + NADH + 3,4-Dihydroxymandelaldehyde | cytosol | 1.1.1.1 | MGYG000318321_12_8713_6134 | -
3-Methylbutanol:NAD(P) oxidoreductase | NAD + Isoamyl alcohol <-> H+ + NADH + 3-Methylbutanal | cytosol | 1.1.1.1 | MGYG000318321_12_8713_6134 | -
1-hydroxymethylnaphthalene:NAD+ oxidoreductase | NAD + 1-Naphthalenemethanol <-> H+ + NADH + 1-Naphthaldehyde | cytosol | 1.1.1.1 | MGYG000318321_12_8713_6134 | -
(2-naphthyl)methanol:NAD+ oxidoreductase | NAD + (2-Naphthyl)methanol <-> H+ + NADH + 2-Naphthaldehyde | cytosol | 1.1.1.1 | MGYG000318321_12_8713_6134 | -
Trichloroethanol:NAD+ oxidoreductase | H+ + NADH + Chloral hydrate -> H2O + NAD + Trichloroethanol | cytosol | 1.1.1.1 | MGYG000318321_12_8713_6134 | -
alcophosphamide:NAD+ oxidoreductase | H+ + NADH + Aldophosphamide <-> NAD + Alcophosphamide | cytosol | 1.1.1.1 | MGYG000318321_12_8713_6134 | -
2-phenyl-1,3-propanediol monocarbamate:NAD+ oxidoreductase | NAD + 2-Phenyl-1,3-propanediol monocarbamate <-> H+ + NADH + 3-Carbamoyl-2-phenylpropionaldehyde | cytosol | 1.1.1.1 | MGYG000318321_12_8713_6134 | -
4-hydroxy-5-phenyltetrahydro-1,3-oxazin-2-one:NAD+ oxidoreductase | NAD + 4-Hydroxy-5-phenyltetrahydro-1,3-oxazin-2-one <-> H+ + NADH + 5-Phenyl-1,3-oxazinane-2,4-dione | cytosol | 1.1.1.1 | MGYG000318321_12_8713_6134 | -
trans-3-Chloro-2-propene-1-ol:NAD+ oxidoreductase | NAD + trans-3-Chloro-2-propene-1-ol <-> H+ + NADH + 3-Chloroallyl aldehyde | cytosol | 1.1.1.1 | MGYG000318321_12_8713_6134 | -
cis-3-Chloro-2-propene-1-ol:NAD+ oxidoreductase | NAD + cis-3-Chloro-2-propene-1-ol <-> H+ + NADH + cis-3-Chloroallyl aldehyde | cytosol | 1.1.1.1 | MGYG000318321_12_8713_6134 | -
alpha-D-Glucose 6-phosphate ketol-isomerase | 6-O-phosphonato-alpha-D-glucopyranose <-> 6-O-phosphonato-beta-D-fructofuranose | cytosol | 5.3.1.9 | MGYG000318321_31_9973_11334 | -